Cardiolipin Biosynthesis CL(20:3(11Z,14Z,17Z)/20:2(11Z,14Z)/18:0/20:4(5Z,8Z,11Z,14Z)) (SMP0246850)

Organism: Homo sapiens
Category: Metabolite Pathway / Metabolic

Summary:
Cardiolipin (CL) is an important component of the inner mitochondrial membrane where it constitutes about 20% of the total lipid composition. It is essential for the optimal function of numerous enzymes that are involved in mitochondrial energy metabolism (Wikipedia). Cardiolipin biosynthesis occurs mainly in the mitochondria, but there also exists an alternative synthesis route for CDP-diacylglycerol that takes place in the endoplasmic reticulum. This second route may supplement this pathway. All membrane-localized enzymes are coloured dark green in the image. First, dihydroxyacetone phosphate (or glycerone phosphate) from glycolysis is used by the cytosolic enzyme glycerol-3-phosphate dehydrogenase [NAD(+)] to synthesize sn-glycerol 3-phosphate. Second, the mitochondrial outer membrane enzyme glycerol-3-phosphate acyltransferase esterifies an acyl-group to the sn-1 position of sn-glycerol 3-phosphate to form 1-acyl-sn-glycerol 3-phosphate (lysophosphatidic acid or LPA). Third, the enzyme 1-acyl-sn-glycerol-3-phosphate acyltransferase converts LPA into phosphatidic acid (PA or 1,2-diacyl-sn-glycerol 3-phosphate) by esterifying an acyl-group to the sn-2 position of the glycerol backbone. PA is then transferred to the inner mitochondrial membrane to continue cardiolipin synthesis. Fourth, magnesium-dependent phosphatidate cytidylyltransferase catalyzes the conversion of PA into CDP-diacylglycerol. Fifth, CDP-diacylglycerol--glycerol-3-phosphate 3-phosphatidyltransferase synthesizes phosphatidylglycerophosphate (PGP). Sixth, phosphatidylglycerophosphatase and protein-tyrosine phosphatase dephosphorylates PGP to form phosphatidylglycerol (PG). Last, cardiolipin synthase catalyzes the synthesis of cardiolipin by transferring a phosphatidyl group from a second CDP-diacylglycerol to PG. It requires a divalent metal cation cofactor.

Proteins:
Glycerol-3-phosphate dehydrogenase [NAD(+)], cytoplasmic (GPD1, P21695); 1-Acyl-sn-glycerol-3-phosphate acyltransferase epsilon (AGPAT5, Q9NUQ2); Phosphatidate cytidylyltransferase 2 (CDS2, O95674); CDP-diacylglycerol--glycerol-3-phosphate 3-phosphatidyltransferase, mitochondrial (PGS1, Q32NB8); Phosphatidylglycerophosphatase and protein-tyrosine phosphatase 1 (PTPMT1, Q8WUK0); Cardiolipin synthase (CRLS1, Q9UJA2); Glycerol-3-phosphate acyltransferase

Genes in the diagram:
GPAM

Metabolites:
CDP-DG(18:0/20:4(5Z,8Z,11Z,14Z)); Coenzyme A; Cytidine monophosphate; Cytidine triphosphate; Dihydroxyacetone phosphate; Eicosadienoyl-CoA; Eicosatrienoyl-CoA; Glycerol 3-phosphate; Hydrogen Ion; NAD; NADH; PG(16:0/16:0); Phosphate; Pyrophosphate; Water

Reactions among these elements:
1. Dihydroxyacetone phosphate + NADH => Glycerol 3-phosphate + NAD; catalyst: Glycerol-3-phosphate dehydrogenase [NAD(+)], cytoplasmic (GPD1)

References:
PMID 16678169, PMID 21173190, PMID 22409430, PMID 18238778, PMID 24549054, PMID 7772607, PMID 14702039, PMID 17974005